450746.0 (lanl/friendlyNets): Glyoxylate and dicarboxylate metabolism
Organism: Coprobacillus sp. 8_1_38FAA
3 reactions and 3 genes.
The model file names no subsystems; reactions are grouped by the subsystem or pathway that their identifiers have in BiGG, VMH, KEGG or MetaCyc, so a group may be only a fragment of its pathway.

- Tartrate → H2O + Oxaloacetate in the cytosol. (R,R)-tartrate hydro-lyase (oxaloacetate-forming) (EC 4.2.1.32), encoded by WP_118433277.1 or WP_118433275.1.
- 2-Phosphoglycolate + H2O → Glycolate + Phosphate in the cytosol. 2-Phosphoglycolate phosphohydrolase (EC 3.1.3.18), encoded by WP_233541813.1.
- H2O + 10-Formyltetrahydrofolate → Formate + H+ + Tetrahydrofolate in the cytosol. 10-Formyltetrahydrofolate amidohydrolase (EC 3.5.1.10), no gene assigned.

Genes: WP_118433277.1, WP_118433275.1, WP_233541813.1